SR_RA (itsamit/BovineGut): Fatty acid elongation
Organism: an organism or community that the file does not name
17 reactions and 3 genes.
The model file names no subsystems; reactions are grouped by the subsystem or pathway that their identifiers have in BiGG, VMH, KEGG or MetaCyc, so a group may be only a fragment of its pathway.

1. (S)-Hydroxydecanoyl-CoA hydro-lyase (rxn03245_c0sr), EC 4.2.1.17, 4.2.1.74
   (S)-Hydroxydecanoyl-CoA <=> (2E)-Decenoyl-CoA + H2O  (c0sr)
   Genes: fig|6666666.1104745.peg.365

2. (S)-3-Hydroxydodecanoyl-CoA hydro-lyase (rxn02911_c0sr), EC 4.2.1.17, 4.2.1.74
   (S)-3-Hydroxydodecanoyl-CoA <=> (2E)-Dodecenoyl-CoA + H2O  (c0sr)
   Genes: fig|6666666.1104745.peg.365

3. (S)-3-Hydroxyhexadecanoyl-CoA hydro-lyase (rxn03240_c0sr), EC 4.2.1.17, 4.2.1.74
   (S)-3-Hydroxyhexadecanoyl-CoA <=> (2E)-Hexadecenoyl-CoA + H2O  (c0sr)
   Genes: fig|6666666.1104745.peg.365

4. (S)-Hydroxyoctanoyl-CoA hydro-lyase (rxn03247_c0sr), EC 4.2.1.17, 4.2.1.74
   (S)-Hydroxyoctanoyl-CoA <=> (2E)-Octenoyl-CoA + H2O  (c0sr)
   Genes: fig|6666666.1104745.peg.365

5. (S)-3-Hydroxytetradecanoyl-CoA hydro-lyase (rxn03241_c0sr), EC 4.2.1.17, 4.2.1.74
   (S)-3-Hydroxytetradecanoyl-CoA <=> (2E)-Tetradecenoyl-CoA + H2O  (c0sr)
   Genes: fig|6666666.1104745.peg.365

6. (S)-3-Hydroxyhexadecanoyl-CoA:NAD+ oxidoreductase (rxn03239_c0ra), EC 1.1.1.211, 1.1.1.35
   NAD + (S)-3-Hydroxyhexadecanoyl-CoA <=> NADH + 3-Oxopalmitoyl-CoA + H+  (c0ra)
   Genes: ((fig|6666666.1104744.peg.2092) and unknown gene) or fig|6666666.1104744.peg.2092

7. (S)-Hydroxydecanoyl-CoA hydro-lyase (rxn03245_c0ra), EC 4.2.1.17, 4.2.1.74
   (S)-Hydroxydecanoyl-CoA <=> (2E)-Decenoyl-CoA + H2O  (c0ra)
   Genes: fig|6666666.1104744.peg.2088

8. (S)-3-Hydroxydodecanoyl-CoA hydro-lyase (rxn02911_c0ra), EC 4.2.1.17, 4.2.1.74
   (S)-3-Hydroxydodecanoyl-CoA <=> (2E)-Dodecenoyl-CoA + H2O  (c0ra)
   Genes: fig|6666666.1104744.peg.2088

9. (S)-3-Hydroxytetradecanoyl-CoA:NAD+ oxidoreductase (rxn06777_c0ra), EC 1.1.1.211, 1.1.1.35
   (S)-3-Hydroxytetradecanoyl-CoA + NAD <=> 3-Oxotetradecanoyl-CoA + NADH + H+  (c0ra)
   Genes: ((fig|6666666.1104744.peg.2092) and unknown gene) or fig|6666666.1104744.peg.2092

10. (S)-3-Hydroxyhexadecanoyl-CoA hydro-lyase (rxn03240_c0ra), EC 4.2.1.17, 4.2.1.74
   (S)-3-Hydroxyhexadecanoyl-CoA <=> (2E)-Hexadecenoyl-CoA + H2O  (c0ra)
   Genes: fig|6666666.1104744.peg.2088

11. (S)-Hydroxydecanoyl-CoA:NAD+ oxidoreductase (rxn03244_c0ra), EC 1.1.1.211, 1.1.1.35
   NAD + (S)-Hydroxydecanoyl-CoA <=> 3-Oxodecanoyl-CoA + NADH + H+  (c0ra)
   Genes: ((fig|6666666.1104744.peg.2092) and unknown gene) or fig|6666666.1104744.peg.2092

12. (S)-Hydroxyoctanoyl-CoA hydro-lyase (rxn03247_c0ra), EC 4.2.1.17, 4.2.1.74
   (S)-Hydroxyoctanoyl-CoA <=> (2E)-Octenoyl-CoA + H2O  (c0ra)
   Genes: fig|6666666.1104744.peg.2088

13. (3S)-3-Hydroxyacyl-CoA:NAD+ oxidoreductase (rxn06037_c0ra), EC 1.1.1.-, 1.1.1.211, 1.1.1.35
   (S)-3-Hydroxyacyl-CoA + NAD <=> 3-Oxoacyl-CoA + NADH + H+  (c0ra)
   Genes: fig|6666666.1104744.peg.2092

14. (S)-Hydroxyhexanoyl-CoA:NAD+ oxidoreductase (rxn03249_c0ra), EC 1.1.1.211, 1.1.1.35
   (S)-Hydroxyhexanoyl-CoA + NAD <=> 3-Oxohexanoyl-CoA + NADH + H+  (c0ra)
   Genes: ((fig|6666666.1104744.peg.2092) and unknown gene) or fig|6666666.1104744.peg.2092

15. (S)-3-Hydroxydodecanoyl-CoA:NAD+ oxidoreductase (rxn03242_c0ra), EC 1.1.1.211, 1.1.1.35
   NAD + (S)-3-Hydroxydodecanoyl-CoA <=> 3-Oxododecanoyl-CoA + NADH + H+  (c0ra)
   Genes: ((fig|6666666.1104744.peg.2092) and unknown gene) or fig|6666666.1104744.peg.2092

16. (S)-3-Hydroxytetradecanoyl-CoA hydro-lyase (rxn03241_c0ra), EC 4.2.1.17, 4.2.1.74
   (S)-3-Hydroxytetradecanoyl-CoA <=> (2E)-Tetradecenoyl-CoA + H2O  (c0ra)
   Genes: fig|6666666.1104744.peg.2088

17. (S)-Hydroxyoctanoyl-CoA:NAD+ oxidoreductase (rxn03246_c0ra), EC 1.1.1.211, 1.1.1.35
   NAD + (S)-Hydroxyoctanoyl-CoA <=> 3-Oxooctanoyl-CoA + NADH + H+  (c0ra)
   Genes: (unknown gene and (fig|6666666.1104744.peg.2092)) or fig|6666666.1104744.peg.2092